SRR9222463.asm1 (Gibbons-Lab/2021_microbiome_course_data): Fatty Acid Metabolism
Organism: an organism or community that the file does not name
12 reactions and 3 genes.
The model file names no subsystems; reactions are grouped by the subsystem or pathway that their identifiers have in BiGG, VMH, KEGG or MetaCyc, so a group may be only a fragment of its pathway.

1. Stearoyl CoA desaturase  n C180CoA   n C181CoA (DESAT18), EC 1.14.19.1
   H+ + NADPH + O2 + Stearoyl-CoA (n-C18:0CoA) → 2 H2O + NADP+ + Octadecenoyl-CoA (n-C18:1CoA)  (cytosol)
   MetaNetX MNXR97240

2. Fatty acid  CoA ligase  tetradecenoate (FACOAL141), EC 6.2.1.3
   ATP + CoA + Tetradecenoate (n-C14:1) → AMP + Diphosphate + Tetradecenoyl-CoA (n-C14:1CoA)  (cytosol)
   Genes: k79_77_63
   MetaNetX MNXR99148

3. FAO11
   ATP + 8 CoA + 6 FAD + 7 H2O + Hexadecenoate (n-C16:1) + 7 NAD+ → 8 Acetyl-CoA + AMP + 6 FADH2 + 7 H+ + 7 NADH + Diphosphate  (cytosol)
   MetaNetX MNXR99247

4. Fatty acid synthase  n C80   lumped reaction (FAS80_L), EC 2.3.1.85
   Acetyl-CoA + 8 H+ + 3 Malonyl CoA + 6 NADPH → 3 CO2 + 4 CoA + 2 H2O + 6 NADP+ + Octanoate (n-C8:0)  (cytosol)
   Genes: k79_183_23
   MetaNetX MNXR99416

5. Fatty acid synthase  n C100 (FAS100), EC 2.3.1.85
   3 H+ + Malonyl CoA + 2 NADPH + Octanoate (n-C8:0) → CO2 + CoA + Decanoate (n-C10:0) + H2O + 2 NADP+  (cytosol)
   Genes: k79_183_23
   MetaNetX MNXR99382

6. Fatty acid synthase  n C120 (FAS120), EC 2.3.1.85
   Decanoate (n-C10:0) + 3 H+ + Malonyl CoA + 2 NADPH → CO2 + CoA + Dodecanoate (n-C12:0) + H2O + 2 NADP+  (cytosol)
   Genes: k79_183_23
   MetaNetX MNXR99386

7. Fatty acid synthase  n C140 (FAS140), EC 2.3.1.85
   Dodecanoate (n-C12:0) + 3 H+ + Malonyl CoA + 2 NADPH → CO2 + CoA + H2O + 2 NADP+ + Tetradecanoate (n-C14:0)  (cytosol)
   Genes: k79_171_83 or k79_183_23
   MetaNetX MNXR99390

8. Fatty acid synthase  n C160 (FAS160), EC 2.3.1.85
   3 H+ + Malonyl CoA + 2 NADPH + Tetradecanoate (n-C14:0) → CO2 + CoA + H2O + Hexadecanoate (n-C16:0) + 2 NADP+  (cytosol)
   Genes: k79_183_23
   MetaNetX MNXR99396

9. Fatty acid synthase  n C180 (FAS180), EC 2.3.1.85
   3 H+ + Hexadecanoate (n-C16:0) + Malonyl CoA + 2 NADPH → CO2 + CoA + H2O + 2 NADP+ + Octadecanoate (n-C18:0)  (cytosol)
   Genes: k79_183_23
   MetaNetX MNXR99402

10. Fatty acid synthase  n C181 (FAS181)
   4 H+ + Hexadecanoate (n-C16:0) + Malonyl CoA + 3 NADPH + O2 → CO2 + CoA + 3 H2O + 3 NADP+ + Octadecenoate (n-C18:1)  (cytosol)
   Genes: k79_183_23
   MetaNetX MNXR99406

11. Fatty acid synthase  n C161 (FAS161)
   4 H+ + Malonyl CoA + 3 NADPH + O2 + Tetradecanoate (n-C14:0) → CO2 + CoA + 3 H2O + Hexadecenoate (n-C16:1) + 3 NADP+  (cytosol)
   Genes: k79_183_23
   MetaNetX MNXR99400

12. Long-Chain-Fatty-Acid Coenzyme A Ligase (HMR_0188)
   ATP + CoA + Dodecanoate (n-C12:0) → AMP + Dodecanoyl-CoA (n-C12:0CoA) + Diphosphate  (cytosol)
   Genes: k79_77_63